Cardiolipin Biosynthesis CL(i-13:0/i-12:0/i-15:0/a-15:0)[rac] (SMP0431963)

Organism: Mus musculus
Category: Metabolite Pathway / Metabolic

Description:
Cardiolipin (CL) is an important component of the inner mitochondrial membrane where it constitutes about 20% of the total lipid composition. It is essential for the optimal function of numerous enzymes that are involved in mitochondrial energy metabolism (Wikipedia). Cardiolipin biosynthesis occurs mainly in the mitochondria, but there also exists an alternative synthesis route for CDP-diacylglycerol that takes place in the endoplasmic reticulum. This second route may supplement this pathway. All membrane-localized enzymes are coloured dark green in the image. First, dihydroxyacetone phosphate (or glycerone phosphate) from glycolysis is used by the cytosolic enzyme glycerol-3-phosphate dehydrogenase [NAD(+)] to synthesize sn-glycerol 3-phosphate. Second, the mitochondrial outer membrane enzyme glycerol-3-phosphate acyltransferase esterifies an acyl-group to the sn-1 position of sn-glycerol 3-phosphate to form 1-acyl-sn-glycerol 3-phosphate (lysophosphatidic acid or LPA). Third, the enzyme 1-acyl-sn-glycerol-3-phosphate acyltransferase converts LPA into phosphatidic acid (PA or 1,2-diacyl-sn-glycerol 3-phosphate) by esterifying an acyl-group to the sn-2 position of the glycerol backbone. PA is then transferred to the inner mitochondrial membrane to continue cardiolipin synthesis. Fourth, magnesium-dependent phosphatidate cytidylyltransferase catalyzes the conversion of PA into CDP-diacylglycerol. Fifth, CDP-diacylglycerol--glycerol-3-phosphate 3-phosphatidyltransferase synthesizes phosphatidylglycerophosphate (PGP). Sixth, phosphatidylglycerophosphatase and protein-tyrosine phosphatase dephosphorylates PGP to form phosphatidylglycerol (PG). Last, cardiolipin synthase catalyzes the synthesis of cardiolipin by transferring a phosphatidyl group from a second CDP-diacylglycerol to PG. It requires a divalent metal cation cofactor.

References:
PMID 3027100, PMID 3755721, PMID 3015943, PMID 1721057, PMID 16682971, PMID 16141072